Reactions with no subsystem in Nitrosomonas sp. AL212 (part 5 of 5)
Subsystem of Path2Models BMID000000140529, a genome-scale metabolic model of Nitrosomonas sp. AL212. It holds 666 reactions and 399 genes.

- H(+) + a peptidoglycan dimer (tetrapeptide) + Undecaprenyl diphosphate ⇌ 2 N-acetylmuramoyl-L-alanyl-D-isoglutaminyl-N-(β-D-asparaginyl)-L-lysyl-D-alanine-diphosphoundecaprenyl-N-acetylglucosamine in the intracellular. MNXR62355_i (EC 2.4.1.129), encoded by MetaCyc_GHZ8_68_MONOMER or MetaCyc_GHZ8_105_MONOMER.
- H(+) + a peptidoglycan dimer (meso-diaminopimelate containing) + Undecaprenyl diphosphate ⇌ 2 N-acetylmuramoyl-L-alanyl-D-glutamyl-meso-2,6-diaminopimelyl-D-alanyl-D-alanine-diphosphoundecaprenyl-N-acetylglucosamine in the intracellular. MNXR63920_i (EC 2.4.1.129), encoded by MetaCyc_GHZ8_68_MONOMER or MetaCyc_GHZ8_105_MONOMER.
- H(+) + 2-iminoacetate + hydrogen peroxide ⇌ glycine + dioxygen in the intracellular. MNXR22261_i (EC 1.4.3.19), encoded by MetaCyc_GHZ8_2778_MONOMER.
- H(+) + ascorbate + L-dehydroascorbate ⇌ 2 Ascorbate radical in the intracellular. MNXR57496_i (EC 1.11.1.11), no gene assigned.
- 2 H2O + 2 Ascorbate radical ⇌ 2 H(+) + 2 ascorbate + hydrogen peroxide in the intracellular. MNXR56782_i (EC 1.11.1.11), no gene assigned.
- H(+) + 2 ascorbate + hydrogen peroxide ⇌ ascorbate + 2 H2O + L-dehydroascorbate in the intracellular. MNXR22154_i (EC 1.11.1.11), no gene assigned.
- H(+) + H2O + L-dehydroascorbate ⇌ dehydroascorbate (bicyclic form) in the intracellular. MNXR22392_i, no gene assigned.
- H(+) + 2,3-diketogulonate ⇌ dehydroascorbate (bicyclic form) in the intracellular. MNXR22391_i, no gene assigned.
- 3 H(+) + L-threonate + oxalate(2-) ⇌ hydrogen peroxide + dehydroascorbate (bicyclic form) in the intracellular. MNXR22393_i, no gene assigned.
- 3 H(+) + cyclic-2,3-O-oxalyl-L-threonate ⇌ dehydroascorbate (bicyclic form) in the intracellular. MNXR22397_i, no gene assigned.
- H(+) + S-adenosyl-L-homocysteine + menaquinol-8 ⇌ S-adenosyl-L-methionine + 2-demethylmenaquinol-8 in the intracellular. MNXR710_i (EC 2.1.1.163), encoded by MetaCyc_GHZ8_2207_MONOMER.
- 2-iminoacetate + C15815 + L-tyrosine zwitterion ⇌ 4-methyl-5-(2-phosphonatooxyethyl)thiazole(2-) in the intracellular. R07465, encoded by NAL212_1399.
- 4-methyl-5-(2-phosphonatooxyethyl)thiazole(2-) ⇌ C15815 + 1-deoxy-D-xylulose 5-phosphate(2-) + L-tyrosine zwitterion in the intracellular. R07464, encoded by NAL212_1399.
- NADH(2-) + H2O ⇌ (6S)-6beta-hydroxy-1,4,5,6-tetrahydronicotinamide adenine dinucleotide in the intracellular. MNXR22348_i, no gene assigned.
- NADH(2-) + H2O ⇌ (6R)-6beta-hydroxy-1,4,5,6-tetrahydronicotinamide adenine dinucleotide in the intracellular. MNXR22349_i, no gene assigned.
- an oxidized electron-transfer flavoprotein + 2-methylbutanoyl-CoA ⇌ a reduced electron-transfer flavoprotein + 2-methylbut-2-enoyl-CoA in the intracellular. MNXR36760_i (EC 1.3.8.5), no gene assigned.
- an oxidized electron-transfer flavoprotein + a 2,3,4-saturated fatty acyl CoA ⇌ a reduced electron-transfer flavoprotein + a trans-2-enoyl-CoA in the intracellular. MNXR61857_i (EC 1.3.8.-), no gene assigned.
- crotonoyl-CoA(4-) + a reduced electron-transfer flavoprotein ⇌ an oxidized electron-transfer flavoprotein + butanoyl-CoA in the intracellular. MNXR20180_i (EC 1.3.8.1), no gene assigned.
- CoA + 3-oxohexanoyl-CoA ⇌ acetyl-CoA(4-) + butanoyl-CoA in the intracellular. MNXR62627_i (EC 2.3.1.16), encoded by MetaCyc_GHZ8_1852_MONOMER.
- CoA + β-ketovaleryl-CoA ⇌ acetyl-CoA(4-) + propanoyl-CoA in the intracellular. MNXR62625_i (EC 2.3.1.9), encoded by MetaCyc_GHZ8_341_MONOMER.
- CoA + 2-methylacetoacetyl-CoA(4-) ⇌ acetyl-CoA(4-) + propanoyl-CoA in the intracellular. MNXR62028_i (EC 2.3.1.9), encoded by MetaCyc_GHZ8_341_MONOMER.
- phosphate + propanoyl-CoA ⇌ CoA + propanoyl phosphate in the intracellular. MNXR62082_i (EC 2.3.1.-), encoded by MetaCyc_GHZ8_506_MONOMER.
- CoA + 3,22-dioxochol-4-en-24-oyl-CoA ⇌ acetyl-CoA(4-) + 3-oxo-23,24-bisnorchol-4-en-22-oyl-CoA in the intracellular. MNXR22325_i (EC 2.3.1.16), encoded by MetaCyc_GHZ8_1852_MONOMER.
- CoA + 3-oxo-fatty acyl-CoA(4-) ⇌ acetyl-CoA(4-) + a 2,3,4-saturated fatty acyl CoA in the intracellular. MNXR61995_i (EC 2.3.1.16), encoded by MetaCyc_GHZ8_1852_MONOMER.
- CoA + 3-oxodecanoyl-CoA ⇌ acetyl-CoA(4-) + octanoyl-CoA(4-) in the intracellular. MNXR63113_i (EC 2.3.1.16), no gene assigned.
- CoA + 4-hydroxybenzoyl-acetyl-CoA ⇌ acetyl-CoA(4-) + 4-hydroxybenzoyl-CoA(4-) in the intracellular. MNXR21332_i (EC 2.3.1.16), encoded by MetaCyc_GHZ8_1852_MONOMER.
- a cis-3-enoyl-CoA ⇌ a trans-2-enoyl-CoA in the intracellular. MNXR20332_i (EC 5.3.3.8), encoded by MetaCyc_GHZ8_1853_MONOMER.
- (6R)-5,10-methylenetetrahydrofolate + H2O ⇌ formaldehyde + (6S)-5,6,7,8-tetrahydrofolate in the intracellular. R09093, no gene assigned.
- (6S)-5,6,7,8-tetrahydrofolate + N-formylmethionyl-tRNA(fMet) ⇌ 10-formyltetrahydrofolate(2-) + L-methionyl-tRNA(fMet) in the intracellular. MNXR62026_i (EC 2.1.2.9), encoded by MetaCyc_GHZ8_2866_MONOMER.
- H2O + a [protein]-L-glutamine ⇌ NH4(+) + peptidyl-glutamate in the intracellular. MNXR61902_i (EC 3.5.1.44), encoded by MetaCyc_GHZ8_1528_MONOMER.
- 2 a biotinylated [BCCP monomer] ⇌ a biotinylated [BCCP dimer] in the intracellular. MNXR22800_i, no gene assigned.
- pyruvate + 3'-phospho-L-histidine ⇌ a [protein]-L-histidine + phosphoenolpyruvate in the intracellular. MNXR61613_i (EC 2.7.3.9), encoded by MetaCyc_GHZ8_563_MONOMER.
- H(+) + a protein N-phospho-L-histidine + ADP ⇌ ATP + a [protein]-L-histidine in the intracellular. MNXR19579_i (EC 2.7.13.3), encoded by MetaCyc_GHZ8_485_MONOMER or MetaCyc_GHZ8_2253_MONOMER.
- H2O + GTP ⇌ H(+) + formate + 7,8-dihydroneopterin 3'-triphosphate(4-) in the intracellular. GTP 7,8-8,9-dihydrolase (EC 3.5.4.16), encoded by MetaCyc_GHZ8_2538_MONOMER.
- H2O + formyl-L-methionyl peptide ⇌ H(+) + formate + methionyl peptide in the intracellular. Formyl-L-methionyl peptide amidohydrolase (EC 3.5.1.88), encoded by MetaCyc_GHZ8_2867_MONOMER or MetaCyc_GHZ8_2278_MONOMER.
- H(+) + N(2)-formyl-N(1)-(5-phospho-D-ribosyl)glycinamide(2-) + ADP + phosphate ⇌ ATP + formate + N(1)-(5-phospho-D-ribosyl)glycinamide(1-) in the intracellular. glycinamide ribonucleotide transformylase (EC 2.1.2.-), encoded by MetaCyc_GHZ8_2227_MONOMER.
- (5-hydroxyindol-3-yl)acetaldehyde + L-cysteine zwitterion ⇌ 5-hydroxyindole thiazolidine carboxylate + H2O in the intracellular. MNXR21031_i, no gene assigned.
- H(+) + HSO(3)(-) ⇌ HSO(3)(-) in the intracellular. MNXR23192_i, no gene assigned.
- isocitrate(3-) ⇌ citrate in the intracellular. citrate hydroxymutase (EC 4.2.1.3), encoded by NAL212_2041.
- (2S)-2-isopropylmalate(2-) ⇌ (2R,3S)-3-isopropylmalate(2-) in the intracellular. 3-isopropylmalate dehydratase (EC 4.2.1.33), encoded by NAL212_0971 or NAL212_0972 or MetaCyc_GHZ8_820_MONOMER or MetaCyc_GHZ8_819_MONOMER.
- H(+) + UDP + solasodine 3-O-β-D-glucopyranoside ⇌ UDP-D-glucose(2-) + solasodine in the intracellular. MNXR62549_i (EC 2.4.1.173), encoded by MetaCyc_GHZ8_1035_MONOMER.
- H(+) + stigmasterol 3-O-β-D-glucoside + UDP ⇌ UDP-D-glucose(2-) + phytosterol in the intracellular. MNXR58176_i (EC 2.4.1.173), encoded by MetaCyc_GHZ8_1035_MONOMER.
- H(+) + 3-O-β-D-glucosyl-brassicasterol + UDP ⇌ brassicasterol + UDP-D-glucose(2-) in the intracellular. MNXR62550_i (EC 2.4.1.173), encoded by MetaCyc_GHZ8_1035_MONOMER.
- H(+) + 3-O-β-D-glucosyl-β-sitosterol + UDP ⇌ sitosterol + UDP-D-glucose(2-) in the intracellular. MNXR62552_i (EC 2.4.1.173), encoded by MetaCyc_GHZ8_1035_MONOMER.
- H(+) + UDP + cholesteryl beta-D-glucoside ⇌ cholesterol + UDP-D-glucose(2-) in the intracellular. MNXR62551_i (EC 2.4.1.173), encoded by MetaCyc_GHZ8_1035_MONOMER.
- H(+) + an O-glucosylsterol + UDP ⇌ UDP-D-glucose(2-) + sterol in the intracellular. MNXR64185_i (EC 2.4.1.173), encoded by MetaCyc_GHZ8_1035_MONOMER.
- limit dextrin ⇌ a limit dextrin with short branches in the intracellular. MNXR63669_i (EC 2.4.1.25), encoded by MetaCyc_GHZ8_2644_MONOMER.
- beta-D-glucose + a debranched limit dextrin ⇌ a limit dextrin with short branches + H2O in the intracellular. MNXR19762_i (EC 3.2.1.33), no gene assigned.
- glycolaldehyde + 2-amino-6-(hydroxymethyl)-7,8-dihydropteridin-4-ol ⇌ 7,8-dihydromonapterin in the intracellular. MNXR62226_i (EC 4.1.2.25), encoded by MetaCyc_GHZ8_253_MONOMER.
- H2O + a protein-L-tyrosine phosphate ⇌ a [protein]-L-tyrosine + phosphate in the intracellular. MNXR20666_i (EC 3.1.3.48), encoded by MetaCyc_GHZ8_3159_MONOMER or MetaCyc_GHZ8_226_MONOMER.
- H(+) + ADP + a protein-L-tyrosine phosphate ⇌ ATP + a [protein]-L-tyrosine in the intracellular. MNXR19561_i (EC 2.7.10.1, 2.7.10.2), encoded by MetaCyc_GHZ8_1155_MONOMER.
- H2O + benzyl-6-hydroxy-2-cyclohexene-on-oyl ⇌ H(+) + benzyl alcohol + 6-hydroxy-2-cyclohexen-one-carboxylate in the intracellular. MNXR22022_i (EC 3.1.1.1), encoded by MetaCyc_GHZ8_1028_MONOMER or MetaCyc_GHZ8_1432_MONOMER.
- H2O + salicyl-6-hydroxy-2-cyclohexene-on-oyl ⇌ H(+) + salicyl alcohol + 6-hydroxy-2-cyclohexen-one-carboxylate in the intracellular. MNXR22021_i (EC 3.1.1.1), encoded by MetaCyc_GHZ8_1028_MONOMER or MetaCyc_GHZ8_1432_MONOMER.
- H(+) + dTDP + alpha-D-FucNAc4-(1->4)-beta-D-ManNAcA-(1->4)-D-GlcNAc-undecaprenyl diphosphate ⇌ beta-D-ManNAcA-(1->4)-alpha-D-GlcNAc-1-diphospho-ditrans,octacis-undecaprenol + dTDP-4-acetamido-4,6-dideoxy-D-galactose in the intracellular. MNXR61951_i (EC 2.4.1.-), no gene assigned.
- ATP + cob(I)yrinate a,c-diamide ⇌ adenosylcob(III)yrinate a,c-diamide + triphosphate(4-) in the intracellular. MNXR62102_i (EC 2.5.1.17), encoded by MetaCyc_GHZ8_1425_MONOMER.
- 2 H2O + acetaldehyde ⇌ hydrogen peroxide + ethanol in the intracellular. MNXR1047_i (EC 1.11.1.6), encoded by MetaCyc_GHZ8_2576_MONOMER.
- H(+) + an aminated amine donor + vanillin ⇌ vanillylamine + a deaminated amine donor in the intracellular. MNXR63637_i (EC 2.6.1.-), encoded by MetaCyc_GHZ8_3143_MONOMER.
- ADP + single-stranded DNA + phosphate ⇌ a supercoiled duplex DNA + ATP in the intracellular. MNXR63871_i, encoded by MetaCyc_GHZ8_418_MONOMER or MetaCyc_GHZ8_1223_MONOMER or MetaCyc_GHZ8_1238_MONOMER or MetaCyc_GHZ8_1721_MONOMER or MetaCyc_GHZ8_1842_MONOMER.
- CMP + H2O ⇌ cytidine + phosphate in the intracellular. RXN-14026, encoded by MetaCyc_GHZ8_1755_MONOMER.
- a 16S rRNA pseudouridine516 ⇌ a 16S rRNA uridine516 in the intracellular. MNXR9196_i (EC 5.4.99.19), encoded by MetaCyc_GHZ8_1302_MONOMER or MetaCyc_GHZ8_1473_MONOMER or MetaCyc_GHZ8_3066_MONOMER.
- DNA combined with exogenous DNA to form a recombinational junction ⇌ resolution of recombinational junction formation of two intact strands in the intracellular. MNXR19655_i (EC 3.1.22.4), encoded by MetaCyc_GHZ8_595_MONOMER or MetaCyc_GHZ8_354_MONOMER.
- H2O + [keratan sulfate]-α-N-acetyl-D-glucosamine-6-O-sulfate ⇌ H(+) + sulfate + [keratan sulfate]-α-N-acetyl-D-glucosamine in the intracellular. MNXR49485_i (EC 3.1.6.14), encoded by MetaCyc_GHZ8_690_MONOMER.
- H(+) + sulfate + heparin glucosamine ⇌ [heparan sulfate]-α-N-acetyl-D-glucosamine-6-O-sulfate + H2O in the intracellular. MNXR61671_i (EC 3.1.6.14), encoded by MetaCyc_GHZ8_690_MONOMER.
- single-stranded DNA ⇌ a short RNA Segment in the intracellular. MNXR63873_i (EC 2.7.7.-), encoded by MetaCyc_GHZ8_2955_MONOMER.
- a protein with oxidized disulfide bonds ⇌ a protein with reduced sulfide groups in the intracellular. MNXR20312_i, encoded by MetaCyc_GHZ8_1205_MONOMER.
- H(+) + a kanamycin-3-phosphate + ADP ⇌ kanamycins + ATP in the intracellular. MNXR20475_i (EC 2.7.1.95), encoded by MetaCyc_GHZ8_1058_MONOMER.
- a tRNA pseudouridine38-40 ⇌ a tRNA uridine38-40 in the intracellular. MNXR48354_i (EC 5.4.99.12), encoded by MetaCyc_GHZ8_723_MONOMER or MetaCyc_GHZ8_824_MONOMER or MetaCyc_GHZ8_947_MONOMER or MetaCyc_GHZ8_965_MONOMER.
- beta-lactam + H2O ⇌ a substituted β-amino acid in the intracellular. beta-Lactamhydrolase (EC 3.5.2.6), encoded by MetaCyc_GHZ8_2194_MONOMER.
- a peptidoglycan polymer ⇌ a peptidoglycan polymer with GlcNAc end + a peptidoglycan polymer with 1,6-anhydromuropeptide end in the intracellular. MNXR24217_i (EC 3.2.1.-), encoded by MetaCyc_GHZ8_2699_MONOMER.
- H(+) + serine zwitterion + phosphate ⇌ H(+) + O-phosphonatooxyserine(2-) + H2O in the intracellular. MNXR56429_i (EC 3.1.3.3), encoded by MetaCyc_GHZ8_2099_MONOMER.
- H2O + nigerose ⇌ 2 alpha-D-glucose in the intracellular. MNXR14470_i (EC 3.2.1.-, 3.2.1.20, 3.2.1.3), encoded by MetaCyc_GHZ8_683_MONOMER or MetaCyc_GHZ8_877_MONOMER or MetaCyc_GHZ8_2126_MONOMER or MetaCyc_GHZ8_2563_MONOMER or MetaCyc_GHZ8_2645_MONOMER.
- a long-linear glucan + alpha-D-glucose ⇌ a short glucan in the intracellular. MNXR22483_i (EC 2.4.1.25), encoded by MetaCyc_GHZ8_2644_MONOMER.
- linear maltodextrin + alpha-D-glucose ⇌ linear maltodextrin + beta-maltose in the intracellular. MNXR62566_i (EC 2.4.1.25), encoded by MetaCyc_GHZ8_2644_MONOMER.
- linear maltodextrin + phosphate ⇌ linear maltodextrin + alpha-D-glucose 1-phosphate(2-) in the intracellular. 1,4-alpha-D-Glucan:orthophosphate alpha-D-glucosyltransferase (EC 2.4.1.1), encoded by MetaCyc_GHZ8_1192_MONOMER.
- H2O + alpha-D-glucose 1-phosphate(2-) ⇌ D-glucopyranose + phosphate in the intracellular. D-Glucose-1-phosphate phosphohydrolase (EC 3.1.3.10), no gene assigned.
- alpha-maltotriose + glucan ⇌ D-glucopyranose + glucan in the intracellular. MNXR62592_i (EC 2.4.1.25), encoded by MetaCyc_GHZ8_2644_MONOMER.
- limit dextrin + alpha-D-glucose 1-phosphate(2-) ⇌ glycogen + phosphate in the intracellular. MNXR61973_i (EC 2.4.1.1), encoded by MetaCyc_GHZ8_1192_MONOMER.
- glycogen ⇌ a glucosylated glycogenin in the intracellular. MNXR22897_i (EC 2.4.1.18), no gene assigned.
- alpha-maltotetraose + alpha-D-glucose 1-phosphate(2-) ⇌ glycogen + phosphate in the intracellular. MNXR37145_i (EC 2.4.1.1), encoded by MetaCyc_GHZ8_1192_MONOMER.
- alpha-D-glucose ⇌ glycogen in the intracellular. MNXR61970_i (EC 2.4.1.18), encoded by MetaCyc_GHZ8_2647_MONOMER.
- a long-linear glucan + phosphate ⇌ a long-linear glucan + alpha-D-glucose 1-phosphate(2-) in the intracellular. MNXR37629_i (EC 2.4.1.1), encoded by MetaCyc_GHZ8_1192_MONOMER.
- a linear malto-oligosaccharide + phosphate ⇌ a linear malto-oligosaccharide + alpha-D-glucose 1-phosphate(2-) in the intracellular. MNXR37560_i (EC 2.4.1.1), encoded by MetaCyc_GHZ8_1192_MONOMER.
- alpha-D-glucose 1-phosphate(2-) ⇌ a debranched limit dextrin + phosphate in the intracellular. MNXR37839_i (EC 2.4.1.1), encoded by MetaCyc_GHZ8_1192_MONOMER.
- H2O + limit dextrin ⇌ alpha-maltotetraose + a debranched limit dextrin in the intracellular. MNXR63884_i (EC 3.2.1.33), no gene assigned.
- beta-D-glucose + alpha-maltotetraose ⇌ alpha-maltotriose + beta-maltose in the intracellular. MNXR39730_i (EC 2.4.1.25), encoded by MetaCyc_GHZ8_2644_MONOMER.
- H2O + alpha-maltotriose ⇌ beta-maltose + alpha-D-glucose in the intracellular. MNXR39720_i (EC 3.2.1.20), no gene assigned.
- ADP + alpha-D-glucose ⇌ ADP-D-glucose + alpha-D-glucose in the intracellular. MNXR61972_i (EC 2.4.1.21), encoded by MetaCyc_GHZ8_2642_MONOMER.
- sucrose + alpha-D-glucose ⇌ keto-D-fructose + alpha-D-glucose in the intracellular. MNXR61874_i (EC 2.4.1.4), encoded by MetaCyc_GHZ8_299_MONOMER.
- phosphate + alpha-D-glucose ⇌ alpha-D-glucose 1-phosphate(2-) + alpha-D-glucose in the intracellular. MNXR63885_i (EC 2.4.1.1), encoded by MetaCyc_GHZ8_1192_MONOMER.
- alpha-D-glucose ⇌ starch in the intracellular. MNXR63373_i (EC 2.4.1.18), encoded by MetaCyc_GHZ8_2647_MONOMER.
- alpha-maltotriose + alpha-D-glucose 1-phosphate(2-) ⇌ alpha-maltotetraose + phosphate in the intracellular. MNXR39737_i (EC 2.4.1.1), encoded by MetaCyc_GHZ8_1192_MONOMER.
- beta-D-glucose 1-phosphate(2-) ⇌ alpha-D-glucose 1-phosphate(2-) in the intracellular. MNXR37313_i, no gene assigned.
- H(+) + 3-isopropenyl-6-oxoheptanoate ⇌ 7-hydroxy-4-isopropenyl-7-methyloxepan-2-one in the intracellular. MNXR24096_i (EC 1.14.13.105), no gene assigned.
- (S)-4,5-dihydroxypentane-2,3-dione ⇌ (2S,4S)-2-methyl-2,4-dihydroxydihydrofuran-3-one in the intracellular. MNXR20792_i, no gene assigned.
- H2O + (2S,4S)-2-methyl-2,4-dihydroxydihydrofuran-3-one ⇌ (2S,4S)-2-methyl-2,3,3,4-tetrahydroxytetrahydrofuran in the intracellular. MNXR20794_i, no gene assigned.
- cellodextrin ⇌ cellulose + H2O in the intracellular. MNXR49662_i (EC 3.2.1.4), encoded by MetaCyc_GHZ8_683_MONOMER or MetaCyc_GHZ8_877_MONOMER or MetaCyc_GHZ8_2126_MONOMER or MetaCyc_GHZ8_2563_MONOMER or MetaCyc_GHZ8_2645_MONOMER.
- 2-acylglycerol ⇌ a monoacylglycerol in the intracellular. MNXR63184_i, no gene assigned.
- (S)-4,5-dihydroxypentane-2,3-dione ⇌ (2R,4S)-2-methyl-2,4-dihydroxydihydrofuran-3-one in the intracellular. MNXR62124_i, no gene assigned.
- H2O + (2R,4S)-2-methyl-2,4-dihydroxydihydrofuran-3-one ⇌ (2R,4S)-2-methyltetrahydrofuran-2,3,3,4-tetrol in the intracellular. MNXR62125_i, no gene assigned.
- 2-Hydroxy-2,4-pentadienoate ⇌ (3Z)-2-oxopent-3-enoate in the intracellular. MNXR63002_i, no gene assigned.
- an AP(apurinic or apyrimidinic) site created by glycosylic bond cleavage ⇌ a damaged DNA (purine or pyrimidine) in the intracellular. MNXR24139_i (EC 3.2.2.23), encoded by MetaCyc_GHZ8_1297_MONOMER.
- a (R)-3-hydroxycerotoyl-[acp] ⇌ a trans-hexacos-2-enoyl-[acp] + H2O in the intracellular. MNXR20822_i (EC 2.3.1.-), no gene assigned.
- H(+) + a dolichyl phosphate + GDP-alpha-D-mannose ⇌ GDP(2-) + a dolichyl β-D-mannosyl phosphate in the intracellular. MNXR61591_i (EC 2.4.1.83), encoded by MetaCyc_GHZ8_513_MONOMER.
- H2O + dGDP + an oxidized NrdH glutaredoxin-like protein ⇌ GDP(2-) + a reduced NrdH glutaredoxin-like protein in the intracellular. MNXR63988_i (EC 1.17.4.-), no gene assigned.
- CDP + an oxidized NrdH glutaredoxin-like protein ⇌ H2O + dCDP + a reduced NrdH glutaredoxin-like protein in the intracellular. MNXR62119_i (EC 1.17.4.-), no gene assigned.
- UDP + a reduced NrdH glutaredoxin-like protein ⇌ H2O + dUDP + an oxidized NrdH glutaredoxin-like protein in the intracellular. MNXR63986_i (EC 1.17.4.-), no gene assigned.
- H2O + dADP + an oxidized NrdH glutaredoxin-like protein ⇌ ADP + a reduced NrdH glutaredoxin-like protein in the intracellular. MNXR63987_i (EC 1.17.4.-), no gene assigned.
- H(+) + guanosine 3',5'-bis(diphosphate) + AMP ⇌ ATP + GDP(2-) in the intracellular. MNXR55552_i (EC 2.7.6.5), encoded by MetaCyc_GHZ8_1200_MONOMER.
- H2O + Asn-tRNA(Asn) ⇌ 2 H(+) + L-asparagine zwitterion + tRNA(Asn) in the intracellular. MNXR62606_i (EC 3.1.1.29), encoded by MetaCyc_GHZ8_1152_MONOMER or MetaCyc_GHZ8_2993_MONOMER.
- 2,3-diketogulonate ⇌ 2-carboxy-L-xylonolactone in the intracellular. MNXR22398_i, no gene assigned.
- H2O + 2-carboxy-L-xylonolactone ⇌ H(+) + 2-carboxy-L-threo-pentonate in the intracellular. MNXR22399_i, no gene assigned.
- cyclic- 3,4-O-oxalyl-L-threonate ⇌ cyclic-2,3-O-oxalyl-L-threonate in the intracellular. MNXR22400_i, no gene assigned.
- H2O + N-substituted aminoacyl-tRNA ⇌ an N-substituted amino acid + polynucleotide in the intracellular. MNXR61873_i (EC 3.1.1.29), encoded by MetaCyc_GHZ8_1152_MONOMER or MetaCyc_GHZ8_2993_MONOMER.
- Leu-tRNA(Leu) + protein polypeptide chain ⇌ L-leucyl-protein + polynucleotide in the intracellular. L-Leucyl-tRNA:protein leucyltransferase (EC 2.3.2.6), encoded by MetaCyc_GHZ8_41_MONOMER.
- H2O + myo-inositol monophosphate ⇌ myo-inositol + phosphate in the intracellular. MNXR37344_i (EC 3.1.3.25), encoded by MetaCyc_GHZ8_118_MONOMER.
- H2O + 1D-myo-inositol 6-phosphate(2-) ⇌ myo-inositol + phosphate in the intracellular. MNXR58022_i (EC 3.1.3.25), no gene assigned.
- myo-inositol + phosphate ⇌ 1D-myo-inositol (5)-monophosphate + H2O in the intracellular. MNXR62244_i (EC 3.1.3.25), no gene assigned.
- H2O + 1D-myo-inositol (2) monophosphate ⇌ myo-inositol + phosphate in the intracellular. MNXR63326_i, no gene assigned.
- 2 H2O + 2 a phenoxyl radical of a phenolic donor ⇌ a phenolic donor + hydrogen peroxide in the intracellular. MNXR20621_i (EC 1.11.1.7), encoded by MetaCyc_GHZ8_1929_MONOMER.
- a 3' half-tRNA molecule with a hydroxyl on its 5' end ⇌ a ligated tRNA in the intracellular. MNXR24190_i (EC 6.5.1.-), encoded by MetaCyc_GHZ8_610_MONOMER.
- an insertion sequence element IS30 ⇌ an insertion sequence IS30 with integrated transposon in the intracellular. MNXR24206_i (EC 2.7.7.-), encoded by MetaCyc_GHZ8_623_MONOMER or MetaCyc_GHZ8_2248_MONOMER or MetaCyc_GHZ8_2368_MONOMER.
- ADP + phosphate + 4-(2'-carboxyphenyl)-4-oxobutyryl-CoA ⇌ CoA + 2-succinatobenzoate + ATP in the intracellular. MNXR37688_i (EC 6.2.1.26), encoded by MetaCyc_GHZ8_1707_MONOMER.
- AMP + RNase II substrate with no poly-A tail ⇌ RNase II poly-A substrate mRNA in the intracellular. MNXR24324_i (EC 3.1.13.1), encoded by MetaCyc_GHZ8_2358_MONOMER.
- H(+) + UDP-N-acetylmuramoyl-L-alanyl-gamma-D-glutamyl-L-lysyl-D-alanyl-D-alanine(3-) + ADP + phosphate ⇌ ATP + D-alanyl-D-alanine + UDP-N-acetylmuramoyl-L-alanyl-D-gamma-glutamyl-L-lysine(3-) in the intracellular. MNXR26369_i (EC 6.3.2.10), encoded by MetaCyc_GHZ8_70_MONOMER.
- a DNA segment ⇌ a DNA segment in reverse orientation in the intracellular. MNXR24194_i (EC 5.99.1.-), encoded by MetaCyc_GHZ8_2332_MONOMER.
- a DNA containing a apyrimidinic site ⇌ a damaged DNA pyrimidine in the intracellular. MNXR24138_i (EC 4.2.99.18), encoded by MetaCyc_GHZ8_37_MONOMER or MetaCyc_GHZ8_1107_MONOMER.
- a 3'-terminal unsaturated sugar + a 5'-phosphopolynucleotide ⇌ a DNA containing abasic site in the intracellular. MNXR20028_i (EC 4.2.99.18), encoded by MetaCyc_GHZ8_37_MONOMER or MetaCyc_GHZ8_1107_MONOMER.
- a cis-Δ3-decenoyl-[acp] ⇌ a trans-Δ2-decenoyl-[acp] in the intracellular. MNXR20037_i (EC 5.3.3.14), no gene assigned.
- cyclobutadipyrimidine ⇌ DNA-Adjacent-Pyrimidines in the intracellular. MNXR61929_i (EC 4.1.99.3), encoded by MetaCyc_GHZ8_1094_MONOMER.
- peptidylproline (ω = 180) ⇌ peptidylproline (ω = 0) in the intracellular. MNXR49336_i (EC 5.2.1.8), encoded by MetaCyc_GHZ8_604_MONOMER or MetaCyc_GHZ8_757_MONOMER or MetaCyc_GHZ8_2018_MONOMER or MetaCyc_GHZ8_2264_MONOMER or MetaCyc_GHZ8_3016_MONOMER or MetaCyc_GHZ8_834_MONOMER or MetaCyc_GHZ8_835_MONOMER or MetaCyc_GHZ8_2770_MONOMER.
- GlcNAc-1,6-anhMurNAc-L-Ala-γ-D-Glu-DAP-D-Ala + H2O ⇌ N-acetyl-β-D-glucosamine(anhydrous)-N-acetylmuramate + L-alanyl-gamma-D-glutamyl-meso-diaminopimelate-D-alanine in the intracellular. MNXR24228_i (EC 3.5.1.28), encoded by MetaCyc_GHZ8_2222_MONOMER.
- a (R)-3-hydroxylignoceroyl-[acp] ⇌ a trans-tetracos-2-enoyl-[acp] + H2O in the intracellular. MNXR24544_i (EC 2.3.1.-), no gene assigned.
- (6R)-5,10-methenyltetrahydrofolate + ADP + phosphate ⇌ (6S)-5-formyltetrahydrofolate(2-) + ATP in the intracellular. MNXR2316_i (EC 6.3.3.2), encoded by MetaCyc_GHZ8_1971_MONOMER.
- a (R)-3-hydroxyarachidoyl-[acp] ⇌ a trans-eicos-2-enoyl-[acp] + H2O in the intracellular. MNXR24494_i (EC 2.3.1.-), no gene assigned.
- H2O + a protein L-serine phosphate ⇌ a [protein]-L-serine + phosphate in the intracellular. MNXR24087_i (EC 3.1.3.-), encoded by MetaCyc_GHZ8_2215_MONOMER.
- ATP + double-stranded DNA ⇌ a negatively supercoiled DNA + ADP + phosphate in the intracellular. MNXR61838_i (EC 5.99.1.3), encoded by MetaCyc_GHZ8_3_MONOMER or MetaCyc_GHZ8_977_MONOMER.
- a negatively supercoiled DNA ⇌ a relaxed DNA in the intracellular. MNXR20040_i (EC 5.99.1.2), encoded by MetaCyc_GHZ8_2635_MONOMER or MetaCyc_GHZ8_2871_MONOMER.
- H2O + phosphatidylglycerophosphate (1-octadecenoyl(9Z), 2-palmitoyl) ⇌ phosphate + 1-18:1-2-16:0-phosphatidylglycerol in the intracellular. MNXR62919_i (EC 3.1.3.27), encoded by MetaCyc_GHZ8_305_MONOMER.
- glycine + L-tyrosine zwitterion + L-aspartate(1-) + L-lysinium(1+) + L-threonine zwitterion + L-isoleucine zwitterion + L-leucine zwitterion + L-valine zwitterion + L-argininium(1+) + L-asparagine zwitterion + glutamate(1-) + L-glutamine zwitterion + L-proline + L-histidine zwitterion + L-alanine zwitterion + L-serine + L-cysteine zwitterion + L-methionine zwitterion + L-phenylalanine + L-tryptophan zwitterion + AMP + GMP(3-) + CMP + UMP(2-) + dAMP + dGMP(2-) + dCMP(2-) + dTMP + glycogen + ATP → ADP + phosphate + biomass in the biomass. BIOMASS_REACTION, no gene assigned.
- protein polypeptide chain + Arg-tRNA(Arg) ⇌ tRNA(Arg) + a [protein]-L-arginine in the intracellular. MNXR61880_i (EC 2.3.2.8), encoded by MetaCyc_GHZ8_40_MONOMER.
- ATP + long chain polyphosphate ⇌ long chain polyphosphate + ADP in the intracellular. MNXR20651_i (EC 2.7.4.1), encoded by MetaCyc_GHZ8_1341_MONOMER.
- hydrogen peroxide + 2 Betanidin ⇌ betanidin quinone + 2 H2O + Betanidin in the intracellular. MNXR63593_i (EC 1.11.1.7), encoded by MetaCyc_GHZ8_1929_MONOMER.
- H2O + protein polypeptide chain ⇌ aspartate(1-) + protein polypeptide chain in the intracellular. MNXR61766_i (EC 3.4.19.5), encoded by MetaCyc_GHZ8_2736_MONOMER.
- ATP + protein polypeptide chain ⇌ a phosphoprotein + ADP in the intracellular. ATP:protein phosphotransferase (EC 2.7.1.13, 2.7.11.1, 2.7.11.10, 2.7.11.11, 2.7.11.12, 2.7.11.13, 2.7.11.17, 2.7.11.21, 2.7.11.22, 2.7.11.24, 2.7.11.25, 2.7.11.30, 2.7.11.8, 2.7.11.9, 2.7.12.1, 2.7.12.2), encoded by MetaCyc_GHZ8_408_MONOMER or MetaCyc_GHZ8_1973_MONOMER.